Path2Models BMID000000140974: Carbon fixation in photosynthetic organisms
Organism: Nitrosomonas eutropha (strain C91)
23 reactions and 39 genes.
The model assigns no subsystems; reactions are grouped by the KEGG pathway of their KEGG reaction, so a group may be only a fragment of its pathway. Arrows are two-way because the pipeline did not curate directions.

reaction | equation | compartment | EC | gene rule | PMID
D-fructose-1,6-bisphosphate D-glyceraldehyde-3-phosphate-lyase (glycerone-phosphate-forming) | D-fructofuranose 1,6-bisphosphate(4-) ⇌ D-glyceraldehyde 3-phosphate + glycerone phosphate | intracellular | 4.1.2.13 | Neut_1581 or Neut_1996 or MetaCyc_GHT6_1611_MONOMER or MetaCyc_GHT6_2034_MONOMER | -
D-glyceraldehyde-3-phosphate:NAD+ oxidoreductase (phosphorylating) | H(+) + NADH(2-) + 3-phosphonato-D-glyceroyl phosphate(4-) ⇌ D-glyceraldehyde 3-phosphate + NAD(+) + phosphate | intracellular | 1.2.1.12, 1.2.1.13, 1.2.1.59 | Neut_0333 or Neut_1578 or MetaCyc_GHT6_343_MONOMER or MetaCyc_GHT6_1608_MONOMER | -
D-glyceraldehyde-3-phosphate aldose-ketose-isomerase | glycerone phosphate ⇌ D-glyceraldehyde 3-phosphate | intracellular | 5.3.1.1 | Neut_0920 or MetaCyc_GHT6_938_MONOMER | -
Sedoheptulose-7-phosphate:D-glyceraldehyde-3-phosphate glycolaldehyde transferase | sedoheptulose 7-phosphate(2-) + D-glyceraldehyde 3-phosphate ⇌ D-xylulose 5-phosphate(2-) + D-ribose 5-phosphate | intracellular | 2.2.1.1 | Neut_1577 or MetaCyc_GHT6_1607_MONOMER | -
D-ribose-5-phosphate aldose-ketose-isomerase | D-ribulose 5-phosphate(2-) ⇌ D-ribose 5-phosphate | intracellular | 5.3.1.20, 5.3.1.6 | Neut_1829 or MetaCyc_GHT6_1868_MONOMER | -
D-Ribulose-5-phosphate 3-epimerase | D-xylulose 5-phosphate(2-) ⇌ D-ribulose 5-phosphate(2-) | intracellular | 5.1.3.1 | Neut_2096 or MetaCyc_GHT6_2137_MONOMER | -
ATP:D-ribulose-5-phosphate 1-phosphotransferase | H(+) + D-ribulose 1,5-bisphosphate(4-) + ADP ⇌ D-ribulose 5-phosphate(2-) + ATP | intracellular | 2.7.1.19 | Neut_0772 or MetaCyc_GHT6_789_MONOMER | -
D-Fructose 6-phosphate:D-glyceraldehyde-3-phosphate glycolaldehyde transferase | D-xylulose 5-phosphate(2-) + D-erythrose 4-phosphate(2-) ⇌ D-glyceraldehyde 3-phosphate + beta-D-fructofuranose 6-phosphate(2-) | intracellular | 2.2.1.1 | Neut_1577 or MetaCyc_GHT6_1607_MONOMER | -
D-glyceraldehyde-3-phosphate:NADP+ oxidoreductase (phosphorylating) | H(+) + 3-phosphonato-D-glyceroyl phosphate(4-) + NADPH ⇌ NADP(+) + D-glyceraldehyde 3-phosphate + phosphate | intracellular | 1.2.1.13, 1.2.1.59 | Neut_0333 or Neut_1578 or MetaCyc_GHT6_1608_MONOMER | -
(S)-Malate:NADP+ oxidoreductase(oxaloacetate-decarboxylating) | CO(2) + pyruvate + NADPH ⇌ NADP(+) + (S)-malate | intracellular | 1.1.1.38, 1.1.1.39, 1.1.1.40, 4.1.1.3 | Neut_0596 or MetaCyc_GHT6_610_MONOMER | -
(S)-malate:NAD+ oxidoreductase | H(+) + NADH(2-) + oxaloacetate ⇌ NAD(+) + (S)-malate | intracellular | 1.1.1.299, 1.1.1.37, 1.1.1.38 | Neut_1633 or MetaCyc_GHT6_1666_MONOMER | -
(S)-malate:NAD+ oxidoreductase (decarboxylating) | NAD(+) + (S)-malate ⇌ NADH(2-) + CO(2) + pyruvate | intracellular | 1.1.1.38, 1.1.1.39, 1.1.1.40, 4.1.1.3 | Neut_0596 or MetaCyc_GHT6_610_MONOMER | -
phosphate:oxaloacetate carboxy-lyase (adding phosphate;phosphoenolpyruvate-forming) | H(+) + oxaloacetate + phosphate ⇌ CO(2) + H2O + phosphoenolpyruvate | intracellular | 4.1.1.31 | Neut_1036 | -
3-phospho-D-glycerate carboxy-lyase (dimerizing; D-ribulose-1,5-bisphosphate-forming) | 2 H(+) + 2 3-phospho-D-glycerate ⇌ D-ribulose 1,5-bisphosphate(4-) + CO(2) + H2O | intracellular | 4.1.1.39 | Neut_0804 or Neut_0805 or MetaCyc_GHT6_821_MONOMER or MetaCyc_GHT6_822_MONOMER | -
ATP:oxaloacetate carboxy-lyase (transphosphorylating;phosphoenolpyruvate-forming) | CO(2) + ADP + phosphoenolpyruvate ⇌ ATP + oxaloacetate | intracellular | 4.1.1.49 | Neut_1036 | -
L-Aspartate:2-oxoglutarate aminotransferase | oxaloacetate + L-glutamate ⇌ 2-oxoglutarate + L-aspartate(1-) | intracellular | 2.6.1.1 | Neut_1083 or Neut_0866 or MetaCyc_GHT6_884_MONOMER | -
L-Alanine:2-oxoglutarate aminotransferase | pyruvate + L-glutamate ⇌ 2-oxoglutarate + L-alanine zwitterion | intracellular | 2.6.1.2 | Neut_0866 or Neut_0200 or Neut_0212 or Neut_1083 or MetaCyc_GHT6_884_MONOMER | -
(S)-malate:NADP+ oxidoreductase | H(+) + oxaloacetate + NADPH ⇌ NADP(+) + (S)-malate | intracellular | 1.1.1.299, 1.1.1.82 | Neut_1633 | -
D-Fructose-1,6-bisphosphate 1-phosphohydrolase | H2O + D-fructofuranose 1,6-bisphosphate(4-) ⇌ beta-D-fructofuranose 6-phosphate(2-) + phosphate | intracellular | 3.1.3.11 | Neut_1176 or Neut_0787 or MetaCyc_GHT6_1199_MONOMER | -
D-fructose-6-phosphate D-erythrose-4-phosphate-lyase (adding phosphate; acetyl-phosphate-forming) | H2O + D-erythrose 4-phosphate(2-) + acetyl phosphate(2-) ⇌ beta-D-fructofuranose 6-phosphate(2-) + phosphate | intracellular | 4.1.2.22, 4.1.2.9 | Neut_2087 or MetaCyc_GHT6_2128_MONOMER | -
Sedoheptulose 1,7-bisphosphate D-glyceraldehyde-3-phosphate-lyase | D-erythrose 4-phosphate(2-) + glycerone phosphate ⇌ sedoheptulose 1,7-bisphosphate(4-) | intracellular | 4.1.2.-, 4.1.2.13 | Neut_1581 or Neut_1996 or MetaCyc_GHT6_1611_MONOMER | -
Sedoheptulose 1,7-bisphosphate 1-phosphohydrolase | sedoheptulose 7-phosphate(2-) + phosphate ⇌ sedoheptulose 1,7-bisphosphate(4-) + H2O | intracellular | 3.1.3.11, 3.1.3.37 | MetaCyc_GHT6_1199_MONOMER | -
ATP:3-phospho-D-glycerate 1-phosphotransferase | 3-phosphonato-D-glyceroyl phosphate(4-) + ADP ⇌ 3-phospho-D-glycerate + ATP | intracellular | 2.7.2.3 | Neut_1579 or MetaCyc_GHT6_1609_MONOMER | -

Genes: Neut_1581, Neut_1996, MetaCyc_GHT6_1611_MONOMER, MetaCyc_GHT6_2034_MONOMER, Neut_0333, Neut_1578, MetaCyc_GHT6_343_MONOMER, MetaCyc_GHT6_1608_MONOMER, Neut_0920, MetaCyc_GHT6_938_MONOMER, Neut_1176, Neut_0787, MetaCyc_GHT6_1199_MONOMER, Neut_1579, MetaCyc_GHT6_1609_MONOMER, Neut_1633, MetaCyc_GHT6_1666_MONOMER, Neut_1577, MetaCyc_GHT6_1607_MONOMER, Neut_1829, MetaCyc_GHT6_1868_MONOMER, Neut_2096, MetaCyc_GHT6_2137_MONOMER, Neut_1083, Neut_0866, MetaCyc_GHT6_884_MONOMER, Neut_0200, Neut_0212, Neut_1036, Neut_0596, MetaCyc_GHT6_610_MONOMER, Neut_0772, MetaCyc_GHT6_789_MONOMER, Neut_0804, Neut_0805, MetaCyc_GHT6_821_MONOMER, MetaCyc_GHT6_822_MONOMER, Neut_2087, MetaCyc_GHT6_2128_MONOMER